faecalibacterium_taiwanense (brovolia/bacmodel): pyruvate fermentation to propanoate I
Organism: Faecalibacterium taiwanense
10 reactions and 1 gene.

reaction | equation | compartment | EC | gene rule | PMID
rxn00248_c0: (S)-malate:NAD+ oxidoreductase | NAD + L-Malate <-> H+ + NADH + Oxaloacetate | cytosol | 1.1.1.37 | - | -
rxn00678_c0: (S)-2-Methyl-3-oxopropanoyl-CoA:pyruvate carboxyltransferase | Pyruvate + D-methylmalonyl-CoA <-> Oxaloacetate + Propionyl-CoA | cytosol | 2.1.3.1 | scaffold2_size492260_327 | -
rxn02459_c0: 3-(3,5-Diiodo-4-hydroxyphenyl)lactate:NAD+ oxidoreductase | NAD + 3-(3,5-Diiodo-4-hydroxyphenyl)lactate <-> H+ + NADH + 3,5-Diiodo-4-hydroxyphenylpyruvate | cytosol | 1.1.1.37 | - | -
rxn08527_c0: fumarate reductase | Fumarate + Menaquinol 8 -> Succinate + Menaquinone 8 | cytosol | 1.3.5.1 | - | -
rxn09272_c0: fumarate reductase complex (i.e. FRD, involved in anaerobic respiration, repressed in aerobic respiration) | Succinate + Ubiquinone-8 -> Fumarate + Ubiquinol-8 | cytosol | 1.3.5.1 | - | -
rxn08528_c0: fumarate reductase | Fumarate + 2-Demethylmenaquinol 8 -> Succinate + 2-Demethylmenaquinone 8 | cytosol | 1.3.5.1 | - | -
rxn09417_c0: Succinic dehydrogenase | Succinate + Ubiquinone-6 -> Fumarate + Ubiquinol-6 | cytosol | 1.3.5.1 | - | -
rxn10619_c0: fumarate reductase | Fumarate + Menaquinol6 -> Succinate + Menaquinone6 | cytosol | 1.3.5.1 | - | -
rxn13706_c0: succinate dehydrogenase (menaquinol 7:0 proton) | Fumarate [cytosol] + mql7 [extracellular space] <-> Succinate [cytosol] + Menaquinone 7 [extracellular space] | several | 1.3.5.1 | - | -
rxn13707_c0: succinate dehydrogenase (methylmenaquinol 7: 0proton) | Fumarate [cytosol] + methymenaquinol 7 [extracellular space] -> Succinate [cytosol] + methylmenaquinone 7 [extracellular space] | several | 1.3.5.1 | - | -